# Arginine and proline metabolism - Rhodococcus sp. DK17
KEGG pathway rhdk00330
Organism: Rhodococcus sp. DK17 (Prokaryotes > Bacteria > Actinomycetota > Rhodococcus)
Derived from the reference map by orthology, which does not show that the pathway is active here.
Only part of this genome's gene assignments is listed here.
Class: Metabolism > Amino acid metabolism

[Proline metabolism (module M00972, partly present)]
1) L-Ornithine <=> L-Glutamate 5-semialdehyde. L-Ornithine + 2-Oxoglutarate <=> L-Glutamate 5-semialdehyde + L-Glutamate (R00667, EC 2.6.1.13). Catalysed by ornithine--oxo-acid transaminase: rocD (PST05_31405).
2) L-Glutamate 5-semialdehyde <=> (S)-1-Pyrroline-5-carboxylate. L-Glutamate 5-semialdehyde <=> (S)-1-Pyrroline-5-carboxylate + H2O (R03314). Non-enzymatic.
3) (S)-1-Pyrroline-5-carboxylate <=> L-Proline. L-Proline + NAD+ <=> (S)-1-Pyrroline-5-carboxylate + NADH + H+ (R01248, EC 1.5.1.2). Catalysed by pyrroline-5-carboxylate reductase: proC (PST05_10485). Alternatively: L-Proline + NADP+ <=> (S)-1-Pyrroline-5-carboxylate + NADPH + H+ (R01251, EC 1.5.1.2). Catalysed by pyrroline-5-carboxylate reductase: proC.
4) L-Proline => (S)-1-Pyrroline-5-carboxylate. Reaction R01253.

[Further reactions]
  L-Glutamate => L-Glutamyl 5-phosphate. ATP + L-Glutamate <=> ADP + L-Glutamyl 5-phosphate (R00239, EC 2.7.2.11). Catalysed by glutamate 5-kinase: proB (PST05_06720).
  L-Arginine => L-Ornithine. L-Arginine + 2 H2O <=> L-Ornithine + CO2 + 2 Ammonia (R13308, EC 3.5.3.27). Catalysed by arginine dihydrolase: ddaH (PST05_31400).
  N-Carbamoylputrescine => Putrescine. N-Carbamoylputrescine + H2O <=> Putrescine + CO2 + Ammonia (R01152, EC 3.5.1.53). Catalysed by N-carbamoylputrescine amidase: PST05_22370, PST05_28480.
  L-1-Pyrroline-3-hydroxy-5-carboxylate => Hydroxyproline. Hydroxyproline + NAD+ <=> L-1-Pyrroline-3-hydroxy-5-carboxylate + NADH + H+ (R03291, EC 1.5.1.2). Catalysed by pyrroline-5-carboxylate reductase: proC.
  L-1-Pyrroline-3-hydroxy-5-carboxylate => Hydroxyproline. Hydroxyproline + NADP+ <=> L-1-Pyrroline-3-hydroxy-5-carboxylate + NADPH + H+ (R03293, EC 1.5.1.2). Catalysed by pyrroline-5-carboxylate reductase: proC.
  Peptide => L-Proline. Peptide + H2O <=> L-Proline + Peptide (R00135, EC 3.4.11.5). Catalysed by proline iminopeptidase: pip (PST05_06020), pip (PST05_17980).

[Other genes on the map]
  speB (PST05_18010): guanidinobutyrase / D-arginase [K25365; EC 3.5.3.7, 3.5.3.10]
